AGORA2 Staphylococcus aureus M0197: genome-scale metabolic model of Staphylococcus aureus M0197 (version 2.01)
AGORA2 reconstructs the metabolism of human-associated microbes: drafts from KBase/ModelSEED refined with the DEMETER pipeline (Heinken et al. 2023, PMID 36658342).

The model has 1409 reactions, 1171 metabolites and 828 genes. Metabolites by compartment: cytosol 1005, extracellular space 166.

Subsystems (reactions, genes):
- Transport, extracellular: 190, 146
- Exchange/demand reaction: 183, 114
- Glycerophospholipid metabolism: 160, 22
- Fatty acid synthesis: 124, 11
- Cell wall biosynthesis: 74, 33
- Nucleotide interconversion: 67, 30
- Valine, leucine, and isoleucine metabolism: 33, 26
- Glycolysis/gluconeogenesis: 33, 33
- Ubiquinone and other terpenoid-quinone biosynthesis: 24, 12
- Arginine and proline metabolism: 24, 25
- Folate metabolism: 24, 18
- Pyrimidine synthesis: 23, 14
- Pyruvate metabolism: 22, 26
- Glycine, serine, alanine, and threonine metabolism: 22, 23
- Citric acid cycle: 21, 21
- Pentose phosphate pathway: 20, 19
- Methionine and cysteine metabolism: 19, 20
- Peptide metabolism: 18, 3
- Histidine metabolism: 17, 16
- Reactions with no subsystem: 15, 20
- Vitamin B2 metabolism: 14, 13
- Aminosugar metabolism: 13, 16
- Thiamine metabolism: 12, 9
- Vitamin B12 metabolism: 11, 3
- CoA synthesis: 11, 10
- Purine synthesis: 11, 12
- Phenylalanine metabolism: 11, 11
- Purine catabolism: 10, 9
- Heme synthesis: 10, 10
- Pyrimidine catabolism: 10, 4
- NAD metabolism: 10, 8
- Galactose metabolism: 9, 6
- Tryptophan metabolism: 9, 14
- Fatty acid oxidation: 9, 8
- Lysine metabolism: 8, 8
- Alanine and aspartate metabolism: 8, 8
- Terpenoid backbone biosynthesis: 8, 5
- Drug metabolism: 7, 4
- Glutamate metabolism: 7, 8
- Glyoxylate and dicarboxylate metabolism: 7, 9
- Glutathione metabolism: 6, 4
- Urea cycle: 6, 7
- Cholesterol metabolism: 6, 5
- Fructose and mannose metabolism: 6, 6
- Propanoate metabolism: 5, 7
- Butanoate metabolism: 5, 5
- Squalene and cholesterol synthesis: 5, 5
- Starch and sucrose metabolism: 5, 3
- Unassigned: 5, 4
- Beta-alanine metabolism: 4, 3
- Nucleotide salvage pathway: 4, 4
- Biotin metabolism: 4, 5
- Pentose and glucuronate interconversions: 3, 3
- Tetrahydrobiopterin metabolism: 3, 2
- Naphthalene degradation: 3, 1
- Inositol phosphate metabolism: 3, 1
- Tyrosine metabolism: 3, 4
- ROS detoxification: 3, 8
- Polycyclic aromatic hydrocarbon degradation: 2, 1
- Vitamin B6 metabolism: 2, 3
- Aminobenzoate degradation: 2, 2
- Methane metabolism: 2, 2
- Oxidative phosphorylation: 2, 5
- tRNA Charging: 2, 2
- Nitrogen metabolism: 2, 1
- Sulfur metabolism: 2, 4
- Benzoate degradation: 1, 1
- Miscellaneous: 1, 0
- Selenoamino acid metabolism: 1, 1
- Biosynthesis of siderophore group nonribosomal peptides: 1, 1
- Lipoate metabolism: 1, 2
- Others: 1, 1